One subsystem of Cecum.out.p_ctg.gfa.seq.fa.len.circular.fa.045 (ParkinsonLab/ChickenGIT_modeling), a genome-scale metabolic model of an organism or community that the file does not name: 17 reactions and 2 genes.

- NAD + Ethanol <=> H+ + NADH + Acetaldehyde in the cytosol. Ethanol:NAD+ oxidoreductase (EC 1.1.1.1), encoded by Cecum_out_p_ctg_gfa_seq_fa_len_circular__1209064_1206512.
- NAD + Glycerol <=> H+ + NADH + D-Glyceraldehyde in the cytosol. Glycerol:NAD+ oxidoreductase (EC 1.1.1.1), encoded by Cecum_out_p_ctg_gfa_seq_fa_len_circular__1209064_1206512.
- NAD + Retinol <=> H+ + NADH + Retinal in the cytosol. Retinol:NAD+ oxidoreductase (EC 1.1.1.1), encoded by Cecum_out_p_ctg_gfa_seq_fa_len_circular__1209064_1206512.
- H+ + NADH + Propanal <=> NAD + Optal in the cytosol. Propane-1,3-diol:NAD+ 1-oxidoreductase (EC 1.1.1.1), encoded by Cecum_out_p_ctg_gfa_seq_fa_len_circular__1161998_1160847 or Cecum_out_p_ctg_gfa_seq_fa_len_circular__1209064_1206512.
- NAD + 2-phenylethanol <=> H+ + NADH + alpha-Tolualdehyde in the cytosol. Phenylethylalcohol:NAD+ oxidoreductase (EC 1.1.1.1), encoded by Cecum_out_p_ctg_gfa_seq_fa_len_circular__1209064_1206512.
- NAD + Tyrosol <=> H+ + NADH + 4-Hydroxyphenylacetaldehyde in the cytosol. 4-Hydroxyphenylethanol:NAD+ oxidoreductase (EC 1.1.1.1), encoded by Cecum_out_p_ctg_gfa_seq_fa_len_circular__1209064_1206512.
- NAD + 5beta-Cholestane-3alpha,7alpha,26-triol <=> H+ + NADH + 3alpha,7alpha-Dihydroxy-5beta-cholestan-26-al in the cytosol. rxn03282 (EC 1.1.1.1), encoded by Cecum_out_p_ctg_gfa_seq_fa_len_circular__1209064_1206512.
- NAD + 3,4-Dihydroxyphenylethyleneglycol <=> H+ + NADH + 3,4-Dihydroxymandelaldehyde in the cytosol. 3,4-Dihydroxyphenylethyleneglycol:NAD+ oxidoreductase (EC 1.1.1.1), encoded by Cecum_out_p_ctg_gfa_seq_fa_len_circular__1209064_1206512.
- NAD + Isoamyl alcohol <=> H+ + NADH + 3-Methylbutanal in the cytosol. 3-Methylbutanol:NAD(P) oxidoreductase (EC 1.1.1.1), encoded by Cecum_out_p_ctg_gfa_seq_fa_len_circular__1209064_1206512.
- NAD + 1-Naphthalenemethanol <=> H+ + NADH + 1-Naphthaldehyde in the cytosol. 1-hydroxymethylnaphthalene:NAD+ oxidoreductase (EC 1.1.1.1), encoded by Cecum_out_p_ctg_gfa_seq_fa_len_circular__1209064_1206512.
- NAD + (2-Naphthyl)methanol <=> H+ + NADH + 2-Naphthaldehyde in the cytosol. (2-naphthyl)methanol:NAD+ oxidoreductase (EC 1.1.1.1), encoded by Cecum_out_p_ctg_gfa_seq_fa_len_circular__1209064_1206512.
- H+ + NADH + Chloral hydrate => H2O + NAD + Trichloroethanol in the cytosol. Trichloroethanol:NAD+ oxidoreductase (EC 1.1.1.1), encoded by Cecum_out_p_ctg_gfa_seq_fa_len_circular__1209064_1206512.
- H+ + NADH + Aldophosphamide <=> NAD + Alcophosphamide in the cytosol. alcophosphamide:NAD+ oxidoreductase (EC 1.1.1.1), encoded by Cecum_out_p_ctg_gfa_seq_fa_len_circular__1209064_1206512.
- NAD + 2-Phenyl-1,3-propanediol monocarbamate <=> H+ + NADH + 3-Carbamoyl-2-phenylpropionaldehyde in the cytosol. 2-phenyl-1,3-propanediol monocarbamate:NAD+ oxidoreductase (EC 1.1.1.1), encoded by Cecum_out_p_ctg_gfa_seq_fa_len_circular__1209064_1206512.
- NAD + 4-Hydroxy-5-phenyltetrahydro-1,3-oxazin-2-one <=> H+ + NADH + 5-Phenyl-1,3-oxazinane-2,4-dione in the cytosol. 4-hydroxy-5-phenyltetrahydro-1,3-oxazin-2-one:NAD+ oxidoreductase (EC 1.1.1.1), encoded by Cecum_out_p_ctg_gfa_seq_fa_len_circular__1209064_1206512.
- NAD + trans-3-Chloro-2-propene-1-ol <=> H+ + NADH + 3-Chloroallyl aldehyde in the cytosol. trans-3-Chloro-2-propene-1-ol:NAD+ oxidoreductase (EC 1.1.1.1), encoded by Cecum_out_p_ctg_gfa_seq_fa_len_circular__1209064_1206512.
- NAD + cis-3-Chloro-2-propene-1-ol <=> H+ + NADH + cis-3-Chloroallyl aldehyde in the cytosol. cis-3-Chloro-2-propene-1-ol:NAD+ oxidoreductase (EC 1.1.1.1), encoded by Cecum_out_p_ctg_gfa_seq_fa_len_circular__1209064_1206512.

Subsystem: L-valine degradation II